One subsystem of AGORA2 Arcobacter butzleri 7h1h, a genome-scale metabolic model of Arcobacter butzleri 7h1h, version 2.01: 17 reactions and 30 genes.

reaction | equation | compartment | EC | gene rule | PMID
O3-Acetyl-L-serine acetate-lyase (adding 3,4-dihydroxypyridin-1-yl) | 3,4-Dihydroxypyridine + O-Acetyl-L-serine <-> 3-(3,4-Dihydroxypyridin-1-yl)-L-alanine + Acetate + 2 H+ | cytosol | - | A7H1H_RS10755 or A7H1H_RS08560 | -
O3-acetyl-L-serine:pyrazole 1-(2-amino-2-carboxyethyl)transferase | O-Acetyl-L-serine + Pyrazole <-> Acetate + beta-Pyrazol-1-ylalanine + H+ | cytosol | - | WP_020848376.1 | -
aspartate kinase, irreversible | L-aspartate + ATP -> 4-Phospho-L-aspartate + ADP | cytosol | - | A7H1H_RS05910 or (A7H1H_RS09830 or WP_020848510.1) | -
aspartate-semialdehyde dehydrogenase | L-Aspartate 4-semialdehyde + NADP+ + phosphate <-> 4-Phospho-L-aspartate + H+ + NADPH | cytosol | 1.2.1.11 | (A7H1H_RS08445 or WP_020848330.1) or (A7H1H_RS08445 or WP_020848330.1) | -
choline dehydrogenase | Choline + NAD+ -> betaine aldehyde + H+ + NADH | cytosol | 1.1.1.-, 1.1.1.1 | A7H1H_RS03775 | -
pro-D[c]:oxygen oxidoreductase (deaminating) | O2 + D-proline -> 1-pyrroline-2-carboxylate + Hydrogen peroxide + H+ | cytosol | 1.4.3.3 | WP_020848072.1 | -
glycine cleavage complex | S-Aminomethyldihydrolipoylprotein + 5,6,7,8-Tetrahydrofolate -> Dihydrolipolprotein + 5,10-Methylenetetrahydrofolate + Ammonium | cytosol | 2.1.2.10 | A7H1H_RS11285 | -
glycine-cleavage complex | Dihydrolipolprotein + NAD+ -> H+ + Lipoylprotein + NADH | cytosol | 1.8.1.4 | A7H1H_RS07280 | -
Glycine Hydroxymethyltransferase, Reversible | L-serine + 5,6,7,8-Tetrahydrofolate <-> Glycine + H2O + 5,10-Methylenetetrahydrofolate | cytosol | 2.1.2.1 | WP_020847547.1 or WP_020848161.1 or A7H1H_RS03175 or A7H1H_RS07225 | -
homoserine dehydrogenase (NADH) | L-homoserine + NAD+ <-> L-Aspartate 4-semialdehyde + H+ + NADH | cytosol | 1.1.1.3 | (A7H1H_RS00815 or WP_004510198.1) or (WP_004510198.1 or A7H1H_RS00815) | -
homoserine dehydrogenase (NADPH) | L-homoserine + NADP+ <-> L-Aspartate 4-semialdehyde + H+ + NADPH | cytosol | 1.1.1.3 | (A7H1H_RS00815 or WP_004510198.1) or (WP_004510198.1 or A7H1H_RS00815) | -
homoserine kinase | ATP + L-homoserine -> ADP + H+ + O-phosphonato-L-homoserine(2-) | cytosol | 2.7.1.39 | WP_020848490.1 or A7H1H_RS09690 | -
Threonine Synthase | H2O + O-phosphonato-L-homoserine(2-) -> phosphate + L-threonine | cytosol | 4.2.3.1 | A7H1H_RS11120 or A7H1H_RS09825 or WP_041644692.1 or WP_020848509.1 | -
L-Threonine Deaminase | L-threonine -> 2-Oxobutanoate + Ammonium | cytosol | 4.3.1.19 | A7H1H_RS09630 | -
3-Phospho-D-glycerateNAD+ 2-oxidoreductase | 3-Phospho-D-glycerate + NAD+ <-> 3-phosphonatooxypyruvate(3-) + H+ + NADH | cytosol | 1.1.1.95 | (A7H1H_RS09725 or A7H1H_RS01360) or WP_012147930.1 | -
Phosphoserine Transaminase | 3-phosphonatooxypyruvate(3-) + L-glutamate -> 2-Oxoglutarate + O-Phospho-L-serine | cytosol | 2.6.1.52 | A7H1H_RS00650 | -
Phosphoserine Phosphatase (L-Serine) | H2O + O-Phospho-L-serine -> phosphate + L-serine | cytosol | 3.1.3.3 | A7H1H_RS01115 | -

Subsystem: Glycine, serine, alanine, and threonine metabolism